SynechocystisPCC6803 (AuReMe/aureme_docker): Transport
Organism: Synechocystis sp. PCC 6803
90 reactions and 202 genes.
The model file names no subsystems; reactions are grouped by the subsystem or pathway that their identifiers have in BiGG, VMH, KEGG or MetaCyc, so a group may be only a fragment of its pathway.

1. R443
   Photon ext b [extracellular space] → Photon_tlm [thylakoid membrane]
   Genes: Photonabsorption

2. R670
   Oxygen ext b [extracellular space] ⇌ Oxygen_cyt [cytosol]
   Genes: Oxygeninterexchange

3. R456
   8 H+_cyt [cytosol] + Oxygen_cyt [cytosol] + 4 Reduced plastocyanin_tll [thylakoid lumen] → 2 H2O_cyt [cytosol] + 4 H+_tll [thylakoid lumen] + 4 Oxidized plastocyanin_tll [thylakoid lumen]
   Genes: (slr1136) and (slr1137) and (slr1138)

4. R54
   H2O_cyt [cytosol] + Plastoquinone-9_tlm [thylakoid membrane] + L-Arginine_cyt [cytosol] → Plastoquinol-9_tlm [thylakoid membrane] + NH3_cyt [cytosol] + 5-Guanidino-2-oxopentanoate_cyt [cytosol]
   Genes: slr0782

5. R462
   Plastoquinol-9_tlm [thylakoid membrane] + 2 Oxidized plastocyanin_tll [thylakoid lumen] → Plastoquinone-9_tlm [thylakoid membrane] + 2 H+_tll [thylakoid lumen] + 2 Reduced plastocyanin_tll [thylakoid lumen]
   Genes: sll1182 and sll1316 and sll1317 and slr0342 and slr0343 and slr1185 and sml0004 and smr0003 and smr0010 and sll1796

6. R492
   3 Orthophosphate_cyt [cytosol] + 3 ADP_cyt [cytosol] + 14 H+_tll [thylakoid lumen] → 3 H2O_cyt [cytosol] + 14 H+_cyt [cytosol] + 3 ATP_cyt [cytosol]
   Genes: (sll1327) and (sll1323) and (sll1322) and (ssl2615) and (sll1324) and (sll1325) and (sll1326) and (slr1329) and (slr1330)

7. R55
   H2O_cyt [cytosol] + L-Arginine_cyt [cytosol] + Plastoquinone-9_cym [cytoplasmic membrane] → NH3_cyt [cytosol] + Plastoquinol-9_cym [cytoplasmic membrane] + 5-Guanidino-2-oxopentanoate_cyt [cytosol]
   Genes: slr0782

8. R461
   4 H+_cyt [cytosol] + 2 Plastoquinol-9_cym [cytoplasmic membrane] + Oxygen_cyt [cytosol] → 2 H2O_cyt [cytosol] + 4 H+_pps [periplasmatic space] + 2 Plastoquinone-9_cym [cytoplasmic membrane]
   Genes: (slr1379 and slr1380) or (slr1379 and slr1380)

9. R672
   H2O ext b [extracellular space] ⇌ H2O_cyt [cytosol]
   Genes: slr2057

10. R673
   H2O_cyt [cytosol] + ATP_cyt [cytosol] + HCO3- ext b [extracellular space] → Orthophosphate_cyt [cytosol] + ADP_cyt [cytosol] + HCO3-_cyt [cytosol]
   Genes: (slr0040) and (slr0041) and (slr0043) and (slr0044)

11. R493
   3 Orthophosphate_cyt [cytosol] + 3 ADP_cyt [cytosol] + 14 H+_pps [periplasmatic space] → 3 H2O_cyt [cytosol] + 14 H+_cyt [cytosol] + 3 ATP_cyt [cytosol]
   Genes: (sll1327) and (sll1323) and (sll1322) and (ssl2615) and (sll1324) and (sll1325) and (sll1326) and (slr1329) and (slr1330)

12. R677
   H2O_cyt [cytosol] + ATP_cyt [cytosol] + L-Glutamine ext b [extracellular space] → Orthophosphate_cyt [cytosol] + ADP_cyt [cytosol] + L-Glutamine_cyt [cytosol]
   Genes: (sll1270) and (slr1735)

13. R678
   H2O_cyt [cytosol] + ATP_cyt [cytosol] + L-Arginine ext b [extracellular space] → Orthophosphate_cyt [cytosol] + ADP_cyt [cytosol] + L-Arginine_cyt [cytosol]
   Genes: (sll1270) and (slr1735)

14. R681
   L-Histidine ext b [extracellular space] + H2O_cyt [cytosol] + ATP_cyt [cytosol] → Orthophosphate_cyt [cytosol] + ADP_cyt [cytosol] + L-Histidine_cyt [cytosol]
   Genes: (slr0467) and (slr0559) and (sll0146) and (slr0949) and (slr1881)

15. R682
   H2O_cyt [cytosol] + ATP_cyt [cytosol] + Urea ext b [extracellular space] → Orthophosphate_cyt [cytosol] + ADP_cyt [cytosol] + Urea_cyt [cytosol]
   Genes: (slr0447) and (slr1200) and (slr1201) and (sll0764) and (sll0374)

16. R683
   H2O_cyt [cytosol] + Nitrate ext b [extracellular space] + ATP_cyt [cytosol] → Orthophosphate_cyt [cytosol] + ADP_cyt [cytosol] + Nitrate_cyt [cytosol]
   Genes: (sll1450) and (sll1451) and (sll1452) and (sll1453)

17. R684
   H2O_cyt [cytosol] + Nitrate ext b [extracellular space] + ATP_cyt [cytosol] → Orthophosphate_cyt [cytosol] + ADP_cyt [cytosol] + Nitrate_cyt [cytosol]
   Genes: (sll0473) and (sll1080) and (sll1081) and (sll1082)

18. R690
   H2O_cyt [cytosol] + ATP_cyt [cytosol] + Orthophosphate ext b [extracellular space] → 2 Orthophosphate_cyt [cytosol] + ADP_cyt [cytosol]
   Genes: (sll0540) and (sll0679) and (sll0680) and (sll0681) and (sll0682) and (sll0683) and (sll0684)

19. R691
   H2O_cyt [cytosol] + ATP_cyt [cytosol] + Orthophosphate ext b [extracellular space] → 2 Orthophosphate_cyt [cytosol] + ADP_cyt [cytosol]
   Genes: (slr1247) and (slr1248) and (slr1249) and (slr1250)

20. R692
   H2O_cyt [cytosol] + ATP_cyt [cytosol] + Iron chelate_ext_b [extracellular space] → Orthophosphate_cyt [cytosol] + ADP_cyt [cytosol] + Iron chelate_cyt [cytosol]
   Genes: (slr1316) and (slr1317) and (slr1318) and (slr1319) and (sll1202) and (slr1491) and (slr1492)

21. R693
   H2O_cyt [cytosol] + ATP_cyt [cytosol] + Manganese ext b [extracellular space] → Orthophosphate_cyt [cytosol] + ADP_cyt [cytosol] + Manganese_cyt [cytosol]
   Genes: (sll1598) and (sll1599) and (sll1600)

22. R694
   H2O_cyt [cytosol] + ATP_cyt [cytosol] + Potassium ext b [extracellular space] → Orthophosphate_cyt [cytosol] + ADP_cyt [cytosol] + Potassium_cyt [cytosol]
   Genes: (slr1728) and (slr1729) and (slr1730) and (slr1731)

23. R696
   H2O_cyt [cytosol] + ATP_cyt [cytosol] + Zinc ext b [extracellular space] → Orthophosphate_cyt [cytosol] + ADP_cyt [cytosol] + Zinc_cyt [cytosol]
   Genes: (slr2043) and (slr2044) and (slr2045)

24. R697
   H2O_cyt [cytosol] + ATP_cyt [cytosol] + Zinc ext b [extracellular space] → Orthophosphate_cyt [cytosol] + ADP_cyt [cytosol] + Zinc_cyt [cytosol]
   Genes: slr0798

25. R698
   H2O_cyt [cytosol] + Nickel ext b [extracellular space] + ATP_cyt [cytosol] → Orthophosphate_cyt [cytosol] + ADP_cyt [cytosol] + Nickel_cyt [cytosol]
   Genes: (sll0383) and (sll0384) and (sll0385) and (slr1978) and (sll1623) and (slr0354)

26. R699
   H2O_cyt [cytosol] + Cobalt ion_ext_b [extracellular space] + ATP_cyt [cytosol] → Orthophosphate_cyt [cytosol] + ADP_cyt [cytosol] + Cobalt ion_cyt [cytosol]
   Genes: (sll0383) and (sll0384) and (sll0385) and (slr1978) and (sll1623) and (slr0354)

27. R700
   H2O_cyt [cytosol] + Cobalt ion_ext_b [extracellular space] + ATP_cyt [cytosol] → Orthophosphate_cyt [cytosol] + ADP_cyt [cytosol] + Cobalt ion_cyt [cytosol]
   Genes: slr0797

28. R701
   H2O_cyt [cytosol] + Fe2+ ext b [extracellular space] + GTP_cyt [cytosol] → Orthophosphate_cyt [cytosol] + Fe2+_cyt [cytosol] + GDP_cyt [cytosol]
   Genes: slr1392

29. R704
   H2O_cyt [cytosol] + ATP_cyt [cytosol] + Magnesium ext b [extracellular space] → Orthophosphate_cyt [cytosol] + ADP_cyt [cytosol] + Magnesium_cyt [cytosol]
   Genes: (slr0014) and (slr1216)

30. R705
   H2O_cyt [cytosol] + ATP_cyt [cytosol] + Calcium ext b [extracellular space] → Orthophosphate_cyt [cytosol] + ADP_cyt [cytosol] + Calcium_cyt [cytosol]
   Genes: sll0672

31. R706
   H+_cyt [cytosol] + Calcium ext b [extracellular space] ⇌ H+ ext b [extracellular space] + Calcium_cyt [cytosol]
   Genes: slr1336

32. R669
   H+ ext b [extracellular space] ⇌ H+_cyt [cytosol]
   Genes: Protoninterexchange

33. R446
   NADPH_cyt [cytosol] + Plastoquinone-9_tlm [thylakoid membrane] + 5 H+_cyt [cytosol] → Plastoquinol-9_tlm [thylakoid membrane] + 4 H+_tll [thylakoid lumen] + NADP+_cyt [cytosol]
   Genes: (slr1281) and (sll1732) and (sll0520) and (ssr1386) and (slr0844) and (sll0223) and (sll1733) and (sll0522) and (sll0519) and (slr1291) and (slr0331) and (sll0521) and (slr1279) and (slr0261) and (slr1280) and (slr1623) and (sll1262) and (slr2007) and (slr2009) and (ssl0352)

34. R464
   Plastoquinol-9_tlm [thylakoid membrane] + Oxidized rieske_B6_tlm [thylakoid membrane] → H+_tll [thylakoid lumen] + Reduced rieske_B6_tlm [thylakoid membrane] + Plastosemiquinone located at the luminal side of the Cytochrome-b6/f complex_tlm [thylakoid membrane]
   Genes: (sll1182) and (sll1316) and (sll1317) and (slr0342) and (slr0343) and (slr1185) and (sml0004) and (smr0003) and (smr0010) and (sll1796)

35. R466
   Plastosemiquinone located at the luminal side of the Cytochrome-b6/f complex_tlm [thylakoid membrane] + Heme B located in the Cytochrome-b6/f complex, triply protonated_tlm [thylakoid membrane] → Heme B located in the Cytochrome-b6/f complex, twice protonated_tlm [thylakoid membrane] + H+_tll [thylakoid lumen] + PQ B6 S tlm [thylakoid membrane]
   Genes: (sll1182) and (sll1316) and (sll1317) and (slr0342) and (slr0343) and (slr1185) and (sml0004) and (smr0003) and (smr0010) and (sll1796)

36. R468
   H+_cyt [cytosol] + Heme B located in the Cytochrome-b6/f complex, twice protonated_tlm [thylakoid membrane] + PQ B6 S tlm [thylakoid membrane] → Plastosemiquinone located at the stromal side of the Cytochrome-b6/f complex_tlm [thylakoid membrane] + Heme B located in the Cytochrome-b6/f complex, triply protonated_tlm [thylakoid membrane]
   Genes: (sll1182) and (sll1316) and (sll1317) and (slr0342) and (slr0343) and (slr1185) and (sml0004) and (smr0003) and (smr0010) and (sll1796)

37. R469
   H+_cyt [cytosol] + Heme B located in the Cytochrome-b6/f complex, twice protonated_tlm [thylakoid membrane] + Plastosemiquinone located at the stromal side of the Cytochrome-b6/f complex_tlm [thylakoid membrane] → Plastoquinol-9_tlm [thylakoid membrane] + Heme B located in the Cytochrome-b6/f complex, triply protonated_tlm [thylakoid membrane]
   Genes: (sll1182) and (sll1316) and (sll1317) and (slr0342) and (slr0343) and (slr1185) and (sml0004) and (smr0003) and (smr0010) and (sll1796)

38. R465
   Reduced rieske_B6_tlm [thylakoid membrane] + Oxidized plastocyanin_tll [thylakoid lumen] → Oxidized rieske_B6_tlm [thylakoid membrane] + Reduced plastocyanin_tll [thylakoid lumen]
   Genes: (sll1182) and (sll1316) and (sll1317) and (slr0342) and (slr0343) and (slr1185) and (sml0004) and (smr0003) and (smr0010) and (sll1796)

39. R457
   8 H+_cyt [cytosol] + Oxygen_cyt [cytosol] + 4 Reduced plastocyanin_tll [thylakoid lumen] → 2 H2O_cyt [cytosol] + 4 H+_tll [thylakoid lumen] + 4 Oxidized plastocyanin_tll [thylakoid lumen]
   Genes: (sll0813) and (slr2082) and (slr2083)

40. R708
   H2O_cyt [cytosol] + Copper ext b [extracellular space] + ATP_cyt [cytosol] → Orthophosphate_cyt [cytosol] + ADP_cyt [cytosol] + Copper_cyt [cytosol]
   Genes: sll1920

41. R709
   H2O_cyt [cytosol] + ATP_cyt [cytosol] + Molybdate ext b [extracellular space] → Orthophosphate_cyt [cytosol] + ADP_cyt [cytosol] + Molybdate_cyt [cytosol]
   Genes: (sll0738) and (sll0739)

42. R710
   H2O_cyt [cytosol] + Fe3+ ext b [extracellular space] + ATP_cyt [cytosol] → Orthophosphate_cyt [cytosol] + ADP_cyt [cytosol] + Fe3+_cyt [cytosol]
   Genes: (sll0237) and (sll0238) and (sll0240)

43. R711
   H2O_cyt [cytosol] + Fe3+ ext b [extracellular space] + ATP_cyt [cytosol] → Orthophosphate_cyt [cytosol] + ADP_cyt [cytosol] + Fe3+_cyt [cytosol]
   Genes: (slr1295) and (slr0513) and (slr0327) and (sll1878)

44. R712
   H2O_cyt [cytosol] + ATP_cyt [cytosol] + Putrescine ext b [extracellular space] → Orthophosphate_cyt [cytosol] + ADP_cyt [cytosol] + Putrescine_cyt [cytosol]
   Genes: slr0401

45. R713
   Spermidine ext b [extracellular space] + H2O_cyt [cytosol] + ATP_cyt [cytosol] → Orthophosphate_cyt [cytosol] + ADP_cyt [cytosol] + Spermidine_cyt [cytosol]
   Genes: slr0401

46. R724
   H2O_cyt [cytosol] ⇌ H2O_tll [thylakoid lumen]
   Genes: slr2057

47. R491
   2 H2O_tll [thylakoid lumen] + Fourth oxidation state of the cluster of manganese atoms in the Photosystem II (needed for water splitting)_tlm [thylakoid membrane] → Starting state of a cluster of probably four manganese atoms_tlm [thylakoid membrane] + 4 H+_tll [thylakoid lumen] + Oxygen_tll [thylakoid lumen]
   Genes: (sll0258) and (sll0427) and (sll0849) and (sll0851) and (sll1194) and (sll1398) and (sll1418) and (sll1867) and (slr0906) and (slr0927) and (slr1181) and (slr1311) and (slr1645) and (slr1739) and (slr2034) and (sml0001) and (sml0002) and (sml0003) and (sml0005) and (sml0007) and (smr0001) and (smr0006) and (smr0007) and (smr0008) and (smr0009) and (ssl2598) and (ssr3451) and (sll0217) and (sll0219)

48. R727
   H2O_pps [periplasmatic space] ⇌ H2O_cyt [cytosol]
   Genes: slr2057

49. R477
   Positive charged reaction centre of the Photosystem I (light with 700 nm is sufficient for the excitation of the one reaction center)_tlm [thylakoid membrane] + Reduced plastocyanin_tll [thylakoid lumen] → Oxidized plastocyanin_tll [thylakoid lumen] + Uncharged reaction centre of the Photosystem I (light with 700 nm is sufficient for the excitation of the one reaction center)_tlm [thylakoid membrane]
   Genes: (sll0226) and (sll0629) and (sll0634) and (sll0819) and (slr0171) and (slr0737) and (slr0823) and (slr0823) and (slr1655) and (slr1834) and (slr1835) and (sml0008) and (smr0004) and (smr0005) and (ssl0563) and (ssr0390) and (ssr2831) and (ssr2016)

50. R476
   Oxidized ferredoxin_cyt [cytosol] + Photons with 700nm wavelength_tlm [thylakoid membrane] + Uncharged reaction centre of the Photosystem I (light with 700 nm is sufficient for the excitation of the one reaction center)_tlm [thylakoid membrane] → Positive charged reaction centre of the Photosystem I (light with 700 nm is sufficient for the excitation of the one reaction center)_tlm [thylakoid membrane] + Reduced ferredoxin_cyt [cytosol]
   Genes: (sll0226) and (sll0629) and (sll0634) and (sll0819) and (slr0171) and (slr0737) and (slr0823) and (slr0823) and (slr1655) and (slr1834) and (slr1835) and (sml0008) and (smr0004) and (smr0005) and (ssl0563) and (ssr0390) and (ssr2831) and (ssr2016)

51. R480
   Photons with 700nm wavelength_tlm [thylakoid membrane] + Oxygen_cyt [cytosol] + Uncharged reaction centre of the Photosystem I (light with 700 nm is sufficient for the excitation of the one reaction center)_tlm [thylakoid membrane] → Positive charged reaction centre of the Photosystem I (light with 700 nm is sufficient for the excitation of the one reaction center)_tlm [thylakoid membrane] + O2-_cyt [cytosol]
   Genes: (sll0226) and (sll0629) and (sll0634) and (sll0819) and (slr0171) and (slr0737) and (slr0823) and (slr0823) and (slr1655) and (slr1834) and (slr1835) and (sml0008) and (smr0004) and (smr0005) and (ssl0563) and (ssr0390) and (ssr2831)

52. R447
   NADPH_cyt [cytosol] + 5 H+_cyt [cytosol] + Plastoquinone-9_cym [cytoplasmic membrane] → 4 H+_pps [periplasmatic space] + Plastoquinol-9_cym [cytoplasmic membrane] + NADP+_cyt [cytosol]
   Genes: (slr1281) and (sll0520) and (ssr1386) and (slr0844) and (sll0223) and (sll0522) and (sll0519) and (slr1291) and (slr0331) and (sll0521) and (slr1279) and (slr0261) and (slr1280) and (slr1623) and (sll1262) and (slr2007) and (slr2009) and (ssl0352)

53. R463
   2 Oxidized plastocyanin_pps [periplasmatic space] + Plastoquinol-9_cym [cytoplasmic membrane] → 2 H+_pps [periplasmatic space] + Plastoquinone-9_cym [cytoplasmic membrane] + 2 Reduced plastocyanin_pps [periplasmatic space]
   Genes: (sll1182) and (sll1316) and (sll1317) and (slr0342) and (slr0343) and (slr1185) and (sml0004) and (smr0003) and (smr0010) and (sll1796)

54. R458
   8 H+_cyt [cytosol] + 4 Reduced plastocyanin_pps [periplasmatic space] + Oxygen_cyt [cytosol] → 2 H2O_cyt [cytosol] + 4 H+_pps [periplasmatic space] + 4 Oxidized plastocyanin_pps [periplasmatic space]
   Genes: (slr1136) and (slr1137) and (slr1138)

55. R471
   Reduced rieske_B6_cym [cytoplasmic membrane] + Oxidized plastocyanin_pps [periplasmatic space] → Oxidized rieske_B6_cym [cytoplasmic membrane] + Reduced plastocyanin_pps [periplasmatic space]
   Genes: (sll1182) and (sll1316) and (sll1317) and (slr0342) and (slr0343) and (slr1185) and (sml0004) and (smr0003) and (smr0010) and (sll1796)

56. R459
   8 H+_cyt [cytosol] + 4 Reduced plastocyanin_pps [periplasmatic space] + Oxygen_cyt [cytosol] → 2 H2O_cyt [cytosol] + 4 H+_pps [periplasmatic space] + 4 Oxidized plastocyanin_pps [periplasmatic space]
   Genes: (sll0813) and (slr2082) and (slr2083)

57. R470
   Oxidized rieske_B6_cym [cytoplasmic membrane] + Plastoquinol-9_cym [cytoplasmic membrane] → Reduced rieske_B6_cym [cytoplasmic membrane] + H+_pps [periplasmatic space] + Plastosemiquinone located at the luminal side of the Cytochrome-b6/f complex_cym [cytoplasmic membrane]
   Genes: (sll1182) and (sll1316) and (sll1317) and (slr0342) and (slr0343) and (slr1185) and (sml0004) and (smr0003) and (smr0010) and (sll1796)

58. R472
   Plastosemiquinone located at the luminal side of the Cytochrome-b6/f complex_cym [cytoplasmic membrane] + Heme B located in the Cytochrome-b6/f complex, triply protonated_cym [cytoplasmic membrane] → Heme B located in the Cytochrome-b6/f complex, twice protonated_cym [cytoplasmic membrane] + PQ B6 S cym [cytoplasmic membrane] + H+_pps [periplasmatic space]
   Genes: (sll1182) and (sll1316) and (sll1317) and (slr0342) and (slr0343) and (slr1185) and (sml0004) and (smr0003) and (smr0010) and (sll1796)

59. R474
   Heme B located in the Cytochrome-b6/f complex, twice protonated_cym [cytoplasmic membrane] + H+_cyt [cytosol] + PQ B6 S cym [cytoplasmic membrane] → Plastosemiquinone located at the stromal side of the Cytochrome-b6/f complex_cym [cytoplasmic membrane] + Heme B located in the Cytochrome-b6/f complex, triply protonated_cym [cytoplasmic membrane]
   Genes: (sll1182) and (sll1316) and (sll1317) and (slr0342) and (slr0343) and (slr1185) and (sml0004) and (smr0003) and (smr0010) and (sll1796)

60. R475
   Heme B located in the Cytochrome-b6/f complex, twice protonated_cym [cytoplasmic membrane] + H+_cyt [cytosol] + Plastosemiquinone located at the stromal side of the Cytochrome-b6/f complex_cym [cytoplasmic membrane] → Plastoquinol-9_cym [cytoplasmic membrane] + Heme B located in the Cytochrome-b6/f complex, triply protonated_cym [cytoplasmic membrane]
   Genes: (sll1182) and (sll1316) and (sll1317) and (slr0342) and (slr0343) and (slr1185) and (sml0004) and (smr0003) and (smr0010) and (sll1796)

61. R35
   Plastoquinone-9_cym [cytoplasmic membrane] + L-Proline_cyt [cytosol] → (S)-1-Pyrroline-5-carboxylate_cyt [cytosol] + Plastoquinol-9_cym [cytoplasmic membrane]
   Genes: sll1561

62. R265
   sn-Glycerol 3-phosphate_cyt [cytosol] + Plastoquinone-9_cym [cytoplasmic membrane] → Glycerone phosphate_cyt [cytosol] + Plastoquinol-9_cym [cytoplasmic membrane]
   Genes: sll1085

63. R453
   H+_cyt [cytosol] + Plastoquinone-9_cym [cytoplasmic membrane] + NADH_cyt [cytosol] → Plastoquinol-9_cym [cytoplasmic membrane] + NAD+_cyt [cytosol]
   Genes: sll1484

64. R454
   H+_cyt [cytosol] + Plastoquinone-9_cym [cytoplasmic membrane] + NADH_cyt [cytosol] → Plastoquinol-9_cym [cytoplasmic membrane] + NAD+_cyt [cytosol]
   Genes: slr0851

65. R455
   H+_cyt [cytosol] + Plastoquinone-9_cym [cytoplasmic membrane] + NADH_cyt [cytosol] → Plastoquinol-9_cym [cytoplasmic membrane] + NAD+_cyt [cytosol]
   Genes: slr1743

66. R514
   Plastoquinone-9_cym [cytoplasmic membrane] + Succinate_cyt [cytosol] → Fumarate_cyt [cytosol] + Plastoquinol-9_cym [cytoplasmic membrane]
   Genes: (sll0823) and (sll1625) and (slr1233)

67. R450
   H+_cyt [cytosol] + Plastoquinone-9_tlm [thylakoid membrane] + NADH_cyt [cytosol] → Plastoquinol-9_tlm [thylakoid membrane] + NAD+_cyt [cytosol]
   Genes: sll1484

68. R451
   H+_cyt [cytosol] + Plastoquinone-9_tlm [thylakoid membrane] + NADH_cyt [cytosol] → Plastoquinol-9_tlm [thylakoid membrane] + NAD+_cyt [cytosol]
   Genes: slr0851

69. R452
   H+_cyt [cytosol] + Plastoquinone-9_tlm [thylakoid membrane] + NADH_cyt [cytosol] → Plastoquinol-9_tlm [thylakoid membrane] + NAD+_cyt [cytosol]
   Genes: slr1743

70. R483
   NADPH_cyt [cytosol] + Plastoquinone-9_tlm [thylakoid membrane] + 5 H+_cyt [cytosol] → Plastoquinol-9_tlm [thylakoid membrane] + 4 H+_tll [thylakoid lumen] + NADP+_cyt [cytosol]
   Genes: (slr1281) and (sll1732) and (sll0520) and (sll0027) and (ssr1386) and (slr0844) and (sll0223) and (sll1733) and (sll0522) and (sll0519) and (slr1291) and (slr0331) and (sll0521) and (sll0026) and (slr1279) and (slr0261) and (slr1280) and (slr1623) and (sll1262) and (slr2007) and (slr2009) and (ssl0352)

71. R485
   Internal bound semiquinone radical of the Photosystem II_tlm [thylakoid membrane] + H+_cyt [cytosol] + Plastoquinone-9_tlm [thylakoid membrane] → Semiplastoquinone radical loosely bound to the Photosystem II (can except one further electron)_tlm [thylakoid membrane] + Internal bound plastoquinone of the Photosystem II_tlm [thylakoid membrane]
   Genes: (sll0258) and (sll0427) and (sll0849) and (sll0851) and (sll1194) and (sll1398) and (sll1418) and (sll1867) and (slr0906) and (slr0927) and (slr1181) and (slr1311) and (slr1645) and (slr1739) and (slr2034) and (sml0001) and (sml0002) and (sml0003) and (sml0005) and (sml0007) and (smr0001) and (smr0006) and (smr0007) and (smr0008) and (smr0009) and (ssl2598) and (ssr3451) and (sll0217) and (sll0219)

72. R486
   Internal bound semiquinone radical of the Photosystem II_tlm [thylakoid membrane] + Semiplastoquinone radical loosely bound to the Photosystem II (can except one further electron)_tlm [thylakoid membrane] + H+_cyt [cytosol] → Internal bound plastoquinone of the Photosystem II_tlm [thylakoid membrane] + Plastoquinol-9_tlm [thylakoid membrane]
   Genes: (sll0258) and (sll0427) and (sll0849) and (sll0851) and (sll1194) and (sll1398) and (sll1418) and (sll1867) and (slr0906) and (slr0927) and (slr1181) and (slr1311) and (slr1645) and (slr1739) and (slr2034) and (sml0001) and (sml0002) and (sml0003) and (sml0005) and (sml0007) and (smr0001) and (smr0006) and (smr0007) and (smr0008) and (smr0009) and (ssl2598) and (ssr3451) and (sll0217) and (sll0219)

73. R707
   Sodium ext b [extracellular space] + H+_cyt [cytosol] ⇌ H+ ext b [extracellular space] + Sodium_cyt [cytosol]
   Genes: sll0273

74. R676
   H+ ext b [extracellular space] + D-Glucose ext b [extracellular space] → D-Glucose_cyt [cytosol] + H+_cyt [cytosol]
   Genes: sll0771

75. R695
   Sodium_cyt [cytosol] + Potassium ext b [extracellular space] → Sodium ext b [extracellular space] + Potassium_cyt [cytosol]
   Genes: (sll0493) and (slr1508) and (slr1509)

76. R674
   Sodium ext b [extracellular space] + HCO3- ext b [extracellular space] → HCO3-_cyt [cytosol] + Sodium_cyt [cytosol]
   Genes: slr1512

77. R675
   Sodium ext b [extracellular space] + HCO3- ext b [extracellular space] → HCO3-_cyt [cytosol] + Sodium_cyt [cytosol]
   Genes: sll0834

78. R679
   Sodium ext b [extracellular space] + L-Glutamate ext b [extracellular space] → L-Glutamate_cyt [cytosol] + Sodium_cyt [cytosol]
   Genes: (sll1102) and (sll1103) and (sll1104)

79. R680
   Sodium ext b [extracellular space] + L-Glutamate ext b [extracellular space] → L-Glutamate_cyt [cytosol] + Sodium_cyt [cytosol]
   Genes: slr1145

80. R34
   Plastoquinone-9_tlm [thylakoid membrane] + L-Proline_cyt [cytosol] → (S)-1-Pyrroline-5-carboxylate_cyt [cytosol] + Plastoquinol-9_tlm [thylakoid membrane]
   Genes: sll1561

81. R264
   Plastoquinone-9_tlm [thylakoid membrane] + sn-Glycerol 3-phosphate_cyt [cytosol] → Plastoquinol-9_tlm [thylakoid membrane] + Glycerone phosphate_cyt [cytosol]
   Genes: sll1085

82. R513
   Plastoquinone-9_tlm [thylakoid membrane] + Succinate_cyt [cytosol] → Fumarate_cyt [cytosol] + Plastoquinol-9_tlm [thylakoid membrane]
   Genes: (sll0823) and (sll1625) and (slr1233)

83. R482
   Internal bound semiquinone radical of the Photosystem II_tlm [thylakoid membrane] + Oxygen_cyt [cytosol] → Internal bound plastoquinone of the Photosystem II_tlm [thylakoid membrane] + O2-_cyt [cytosol]
   Genes: (sll0258) and (sll0427) and (sll0849) and (sll0851) and (sll1194) and (sll1398) and (sll1418) and (sll1867) and (slr0906) and (slr0927) and (slr1181) and (slr1311) and (slr1645) and (slr1739) and (slr2034) and (sml0001) and (sml0002) and (sml0003) and (sml0005) and (sml0007) and (smr0001) and (smr0006) and (smr0007) and (smr0008) and (smr0009) and (ssl2598) and (ssr3451) and (sll0217) and (sll0219)

84. R671
   CO2_cyt [cytosol] → CO2 ext b [extracellular space]
   Genes: CO2Release

85. R685
   NH4+ ext b [extracellular space] → NH4+_cyt [cytosol]
   Genes: sll0108

86. R686
   NH4+ ext b [extracellular space] → NH4+_cyt [cytosol]
   Genes: sll1017

87. R687
   NH4+ ext b [extracellular space] → NH4+_cyt [cytosol]
   Genes: sll0537

88. R689
   Sulfate ext b [extracellular space] → Sulfate_cyt [cytosol]
   Genes: slr0096

89. R702
   Magnesium ext b [extracellular space] → Magnesium_cyt [cytosol]
   Genes: sll0507

90. R703
   Magnesium ext b [extracellular space] → Magnesium_cyt [cytosol]
   Genes: sll0671

Genes: sll1561, slr0782, sll1085, Photonabsorption, slr1281, sll1732, sll0520, ssr1386, slr0844, sll0223, sll1733, sll0522, sll0519, slr1291, slr0331, sll0521, slr1279, slr0261, slr1280, slr1623, sll1262, slr2007, slr2009, ssl0352, sll1484, slr0851, slr1743, slr1136, slr1137, slr1138, sll0813, slr2082, slr2083, slr1379, slr1380, sll1182, sll1316, sll1317, slr0342, slr0343, slr1185, sml0004, smr0003, smr0010, sll1796, sll0226, sll0629, sll0634, sll0819, slr0171, slr0737, slr0823, slr1655, slr1834, slr1835, sml0008, smr0004, smr0005, ssl0563, ssr0390, ssr2831, ssr2016, sll0258, sll0427, sll0849, sll0851, sll1194, sll1398, sll1418, sll1867, slr0906, slr0927, slr1181, slr1311, slr1645, slr1739, slr2034, sml0001, sml0002, sml0003, sml0005, sml0007, smr0001, smr0006, smr0007, smr0008, smr0009, ssl2598, ssr3451, sll0217, sll0219, sll0027, sll0026, sll1327, sll1323, sll1322, ssl2615, sll1324, sll1325, sll1326, slr1329, slr1330, sll0823, sll1625, slr1233, Protoninterexchange, Oxygeninterexchange, CO2Release, slr2057, slr0040, slr0041, slr0043, slr0044, slr1512, sll0834, sll0771, sll1270, slr1735, sll1102, sll1103, sll1104, slr1145, slr0467, slr0559, sll0146, slr0949, slr1881, slr0447, slr1200, slr1201, sll0764, sll0374, sll1450, sll1451, sll1452, sll1453, sll0473, sll1080, sll1081, sll1082, sll0108, sll1017, sll0537, slr0096, sll0540, sll0679, sll0680, sll0681, sll0682, sll0683, sll0684, slr1247, slr1248, slr1249, slr1250, slr1316, slr1317, slr1318, slr1319, sll1202, slr1491, slr1492, sll1598, sll1599, sll1600, slr1728, slr1729, slr1730, slr1731, sll0493, slr1508, slr1509, slr2043, slr2044, slr2045, slr0798, sll0383, sll0384, sll0385, slr1978, sll1623, slr0354, slr0797, slr1392, sll0507, sll0671, slr0014, slr1216, sll0672, slr1336, sll0273, sll1920, sll0738, sll0739, sll0237, sll0238, sll0240, slr1295, slr0513, slr0327, sll1878, slr0401